AGORA2 Pseudomonas fluorescens SS101: Transport, periplasmatic (part 2 of 2)
Organism: Pseudomonas fluorescens SS101
357 reactions.
Reactions are grouped by the subsystem they have in other AGORA2 strains.

177. Glycyl-L-proline transport via ABC system, periplasmatic (GLYPROabcpp)
   ATP [cytoplasm] + Glycylproline [periplasm] + H2O [cytoplasm] → ADP [cytoplasm] + Glycylproline [cytoplasm] + H+ [cytoplasm] + phosphate [cytoplasm]

178. Glycyl-L-tyrosine diffusion extracellular to periplasm (GLYTYRtex)
   Glycyl-L-tyrosine [extracellular] ⇌ Glycyl-L-tyrosine [periplasm]

179. Glycyl-L-tyrosine transport via ABC system, periplasmatic (GLYTYRabcpp)
   ATP [cytoplasm] + Glycyl-L-tyrosine [periplasm] + H2O [cytoplasm] → ADP [cytoplasm] + Glycyl-L-tyrosine [cytoplasm] + H+ [cytoplasm] + phosphate [cytoplasm]

180. Glycine diffusion extracellular to periplasm (GLYtex)
   Glycine [extracellular] ⇌ Glycine [periplasm]

181. Glycine Reversible Transport via Proton Symport, periplasmatic (GLYt2rpp)
   Glycine [periplasm] + H+ [periplasm] ⇌ Glycine [cytoplasm] + H+ [cytoplasm]

182. Water diffusion extracellular to periplasm (H2Otex)
   H2O [extracellular] ⇌ H2O [periplasm]

183. H2O Transport via Diffusion, periplasmatic (H2Otpp)
   H2O [periplasm] ⇌ H2O [cytoplasm]

184. Malonate diffusion extracellular to periplasm (HC00319tex)
   Malonate [extracellular] ⇌ Malonate [periplasm]

185. Transport of malonate [extraorganism-cytosol](secondary symport), periplasmatic (MALNtpp)
   Malonate [periplasm] + Sodium [periplasm] ⇌ Malonate [cytoplasm] + Sodium [cytoplasm]

186. Hexadecanoate (n-C16:0) diffusion extracellular to periplasm (HDCAtex)
   Hexadecanoate (n-C16:0) [extracellular] ⇌ Hexadecanoate (n-C16:0) [periplasm]

187. Hexadecanoate transport via proton symport, periplasmatic (HDCAt2pp)
   H+ [periplasm] + Hexadecanoate (n-C16:0) [periplasm] → H+ [cytoplasm] + Hexadecanoate (n-C16:0) [cytoplasm]

188. hexanesulfonate diffusion extracellular to periplasm (HEXStex)
   hexanesulfonate [extracellular] ⇌ hexanesulfonate [periplasm]

189. hexanesulfonate transport via ABC system, periplasmatic (HEXSabcpp)
   ATP [cytoplasm] + H2O [cytoplasm] + hexanesulfonate [periplasm] → ADP [cytoplasm] + H+ [cytoplasm] + hexanesulfonate [cytoplasm] + phosphate [cytoplasm]

190. Mercury (Hg+2) ABC transporter, periplasmatic (HG2abcpp)
   ATP [cytoplasm] + H2O [cytoplasm] + Hg2+ [cytoplasm] → ADP [cytoplasm] + H+ [cytoplasm] + Hg2+ [periplasm] + phosphate [cytoplasm]

191. Hg2+ diffusion extracellular to periplasm (HG2tex)
   Hg2+ [extracellular] ⇌ Hg2+ [periplasm]

192. L-histidine diffusion extracellular to periplasm (HIS_Ltex)
   L-histidine [extracellular] ⇌ L-histidine [periplasm]

193. Transport of L-Histidine by Y+ Transporter, periplasmatic (HISCAT1pp)
   L-histidine [cytoplasm] ⇌ L-histidine [periplasm]

194. L-histidine transport via ABC system, periplasmatic (HISabcpp), EC 3.6.3.21
   ATP [cytoplasm] + H2O [cytoplasm] + L-histidine [periplasm] → ADP [cytoplasm] + H+ [cytoplasm] + L-histidine [cytoplasm] + phosphate [cytoplasm]

195. L histidine transport in via proton symport, periplasmatic (HISt2pp)
   H+ [periplasm] + L-histidine [periplasm] → H+ [cytoplasm] + L-histidine [cytoplasm]

196. Hypoxanthine diffusion extracellular to periplasm (HXANtex)
   Hypoxanthine [extracellular] ⇌ Hypoxanthine [periplasm]

197. Hypoxanthine Transport, periplasmatic (HYXNtpp)
   Hypoxanthine [periplasm] ⇌ Hypoxanthine [cytoplasm]

198. proton diffusion extracellular to periplasm (Htex)
   H+ [extracellular] ⇌ H+ [periplasm]

199. L-isoleucine diffusion extracellular to periplasm (ILE_Ltex)
   L-isoleucine [extracellular] ⇌ L-isoleucine [periplasm]

200. L-isoleucine transport via ABC system, periplasmatic (ILEabcpp)
   ATP [cytoplasm] + H2O [cytoplasm] + L-isoleucine [periplasm] → ADP [cytoplasm] + H+ [cytoplasm] + L-isoleucine [cytoplasm] + phosphate [cytoplasm]

201. L-isoleucine reversible transport via proton symport, periplasmatic (ILEt2rpp)
   H+ [periplasm] + L-isoleucine [periplasm] ⇌ H+ [cytoplasm] + L-isoleucine [cytoplasm]

202. Transport of L-Isoleucine  via Sodium Symport, periplasmatic (ILEt4pp)
   L-isoleucine [periplasm] + Sodium [periplasm] → L-isoleucine [cytoplasm] + Sodium [cytoplasm]

203. Indole diffusion extracellular to periplasm (INDOLEtex)
   Indole [extracellular] ⇌ Indole [periplasm]

204. Indole transport via proton symport, reversible, periplasmatic (INDOLEt2rpp)
   H+ [periplasm] + Indole [periplasm] ⇌ H+ [cytoplasm] + Indole [cytoplasm]

205. Isethionic acid diffusion extracellular to periplasm (ISETACtex)
   Isethionic acid [extracellular] ⇌ Isethionic acid [periplasm]

206. isethionate transport via ABC system, periplasmatic (ISETACabcpp)
   ATP [cytoplasm] + H2O [cytoplasm] + Isethionic acid [periplasm] → ADP [cytoplasm] + H+ [cytoplasm] + Isethionic acid [cytoplasm] + phosphate [cytoplasm]

207. D-lactate diffusion extracellular to periplasm (LAC_Dtex)
   D-lactate [extracellular] ⇌ D-lactate [periplasm]

208. D-Lactate Transport via Proton Symport, periplasmatic (D_LACt2pp)
   H+ [periplasm] + D-lactate [periplasm] ⇌ H+ [cytoplasm] + D-lactate [cytoplasm]

209. L-lactate diffusion extracellular to periplasm (LAC_Ltex)
   L-lactate [extracellular] ⇌ L-lactate [periplasm]

210. L-Lactate Reversible Transport via Proton Symport, periplasmatic (L_LACt2rpp)
   H+ [periplasm] + L-lactate [periplasm] ⇌ H+ [cytoplasm] + L-lactate [cytoplasm]

211. L-cysteate(1-) diffusion extracellular to periplasm (LCYSTtex)
   L-cysteate(1-) [extracellular] ⇌ L-cysteate(1-) [periplasm]

212. L-cysteate transport via ABC system, periplasmatic (LCYSTabcpp)
   L-cysteate(1-) [periplasm] + ATP [cytoplasm] + H2O [cytoplasm] → L-cysteate(1-) [cytoplasm] + ADP [cytoplasm] + H+ [cytoplasm] + phosphate [cytoplasm]

213. L-leucine diffusion extracellular to periplasm (LEU_Ltex)
   L-leucine [extracellular] ⇌ L-leucine [periplasm]

214. L-leucine transport via ABC system, periplasmatic (LEUabcpp)
   ATP [cytoplasm] + H2O [cytoplasm] + L-leucine [periplasm] → ADP [cytoplasm] + H+ [cytoplasm] + L-leucine [cytoplasm] + phosphate [cytoplasm]

215. L-leucine reversible transport via proton symport, periplasmatic (LEUt2rpp)
   H+ [periplasm] + L-leucine [periplasm] ⇌ H+ [cytoplasm] + L-leucine [cytoplasm]

216. Transport of L-Leucine via Sodium Symport, periplasmatic (LEUt4pp)
   L-leucine [periplasm] + Sodium [periplasm] → L-leucine [cytoplasm] + Sodium [cytoplasm]

217. L-lysine diffusion extracellular to periplasm (LYS_Ltex)
   L-lysine [extracellular] ⇌ L-lysine [periplasm]

218. L-lysine reversible transport via proton symport, periplasmatic (LYSt2rpp)
   H+ [periplasm] + L-lysine [periplasm] ⇌ H+ [cytoplasm] + L-lysine [cytoplasm]

219. L-lysine transport out via proton antiport (cytoplasm to extracellular), periplasmatic (LYSt3pp)
   H+ [periplasm] + L-lysine [cytoplasm] → H+ [cytoplasm] + L-lysine [periplasm]

220. Maltohexaose diffusion extracellular to periplasm (MALTHXtex)
   Maltohexaose [extracellular] ⇌ Maltohexaose [periplasm]

221. maltohexaose transport via ABC system, periplasmatic (MALTHXabcpp)
   ATP [cytoplasm] + H2O [cytoplasm] + Maltohexaose [periplasm] → ADP [cytoplasm] + H+ [cytoplasm] + Maltohexaose [cytoplasm] + phosphate [cytoplasm]

222. maltotriose diffusion extracellular to periplasm (MALTTRtex)
   maltotriose [extracellular] ⇌ maltotriose [periplasm]

223. Maltotriose transport via ABC system, periplasmatic (MALTTRabcpp), EC 3.6.3
   ATP [cytoplasm] + H2O [cytoplasm] + maltotriose [periplasm] → ADP [cytoplasm] + H+ [cytoplasm] + maltotriose [cytoplasm] + phosphate [cytoplasm]

224. Maltose diffusion extracellular to periplasm (MALTtex)
   Maltose [extracellular] ⇌ Maltose [periplasm]

225. maltose transport via ABC system, periplasmatic (MALTabcpp), EC 3.6.3.19
   ATP [cytoplasm] + H2O [cytoplasm] + Maltose [periplasm] → ADP [cytoplasm] + H+ [cytoplasm] + Maltose [cytoplasm] + phosphate [cytoplasm]

226. maltose transport via PEP:Pyr PTS, periplasmatic (MALTptspp)
   Maltose [periplasm] + Phosphoenolpyruvate [cytoplasm] → Maltose 6-phosphate [cytoplasm] + Pyruvate [cytoplasm]

227. (S)-malate(2-) diffusion extracellular to periplasm (MAL_Ltex)
   L-malate [extracellular] ⇌ L-malate [periplasm]

228. Malate transport via proton symport (2 H), periplasmatic (MALt2_2pp)
   2 H+ [periplasm] + L-malate [periplasm] → 2 H+ [cytoplasm] + L-malate [cytoplasm]

229. L-malate reversible transport via proton symport, periplasmatic (MALt2rpp)
   H+ [periplasm] + L-malate [periplasm] ⇌ H+ [cytoplasm] + L-malate [cytoplasm]

230. D-Mannose diffusion extracellular to periplasm (MANtex)
   D-Mannose [extracellular] ⇌ D-Mannose [periplasm]

231. mannose transport via ABC transporter, periplasmatic (MANabcpp)
   ATP [cytoplasm] + H2O [cytoplasm] + D-Mannose [periplasm] → ADP [cytoplasm] + H+ [cytoplasm] + D-Mannose [cytoplasm] + phosphate [cytoplasm]

232. D-mannose transport via PEP:Pyr PTS, periplasmatic (MANptspp)
   D-Mannose [periplasm] + Phosphoenolpyruvate [cytoplasm] → D-Mannose 6-phosphate [cytoplasm] + Pyruvate [cytoplasm]

233. methanol diffusion extracellular to periplasm (MEOHtex)
   methanol [extracellular] ⇌ methanol [periplasm]

234. Methanol Diffusion, periplasmatic (MEOHt2pp)
   methanol [periplasm] ⇌ methanol [cytoplasm]

235. L-methionyl-L-alanine diffusion extracellular to periplasm (METALAtex)
   L-methionyl-L-alanine [extracellular] ⇌ L-methionyl-L-alanine [periplasm]

236. L-methionyl-L-alanine transport via ABC system, periplasmatic (METALAabcpp)
   ATP [cytoplasm] + H2O [cytoplasm] + L-methionyl-L-alanine [periplasm] → ADP [cytoplasm] + H+ [cytoplasm] + L-methionyl-L-alanine [cytoplasm] + phosphate [cytoplasm]

237. L-methionine-R-sulfoxide diffusion extracellular to periplasm (METSOX_R_Ltex)
   L-methionine-R-sulfoxide [extracellular] ⇌ L-methionine-R-sulfoxide [periplasm]

238. L-methionine R-oxide transport via ABC system, periplasmatic (METSOX2abcpp)
   ATP [cytoplasm] + H2O [cytoplasm] + L-methionine-R-sulfoxide [periplasm] → ADP [cytoplasm] + H+ [cytoplasm] + L-methionine-R-sulfoxide [cytoplasm] + phosphate [cytoplasm]

239. L-Methionine Sulfoxide diffusion extracellular to periplasm (METSOX_S_Ltex)
   L-Methionine Sulfoxide [extracellular] ⇌ L-Methionine Sulfoxide [periplasm]

240. L-methionine S-oxide transport via ABC system, periplasmatic (METSOX1abcpp)
   ATP [cytoplasm] + H2O [cytoplasm] + L-Methionine Sulfoxide [periplasm] → ADP [cytoplasm] + H+ [cytoplasm] + L-Methionine Sulfoxide [cytoplasm] + phosphate [cytoplasm]

241. D-Methionine diffusion extracellular to periplasm (MET_Dtex)
   D-Methionine [extracellular] ⇌ D-Methionine [periplasm]

242. D-methionine transport via ABC system, periplasmatic (METDabcpp)
   ATP [cytoplasm] + H2O [cytoplasm] + D-Methionine [periplasm] → ADP [cytoplasm] + H+ [cytoplasm] + D-Methionine [cytoplasm] + phosphate [cytoplasm]

243. L-methionine diffusion extracellular to periplasm (MET_Ltex)
   L-methionine [extracellular] ⇌ L-methionine [periplasm]

244. L-methionine transport via ABC system, periplasmatic (METabcpp)
   ATP [cytoplasm] + H2O [cytoplasm] + L-methionine [periplasm] → ADP [cytoplasm] + H+ [cytoplasm] + L-methionine [cytoplasm] + phosphate [cytoplasm]

245. magnesium diffusion extracellular to periplasm (MG2tex)
   magnesium [extracellular] ⇌ magnesium [periplasm]

246. magnesium transport via ABC system, periplasmatic (MG2abcpp)
   ATP [cytoplasm] + H2O [cytoplasm] + magnesium [periplasm] → ADP [cytoplasm] + H+ [cytoplasm] + magnesium [cytoplasm] + phosphate [cytoplasm]

247. magnesium transport in/out via permease (no H+), periplasmatic (MGt5pp)
   magnesium [cytoplasm] ⇌ magnesium [periplasm]

248. Menaquinone Secretion/ Uptake (Menaquinone 8), periplasmatic (MK8tpp)
   Menaquinone 8 [cytoplasm] ⇌ Menaquinone 8 [periplasm]

249. Menaquinone 8 diffusion extracellular to periplasm (MQN8tex)
   Menaquinone 8 [extracellular] ⇌ Menaquinone 8 [periplasm]

250. Mn2+ diffusion extracellular to periplasm (MN2tex)
   Mn2+ [extracellular] ⇌ Mn2+ [periplasm]

251. manganese transport in via proton symport, periplasmatic (MNt2pp)
   H+ [periplasm] + Mn2+ [periplasm] → H+ [cytoplasm] + Mn2+ [cytoplasm]

252. D-Mannitol diffusion extracellular to periplasm (MNLtex)
   D-Mannitol [extracellular] ⇌ D-Mannitol [periplasm]

253. mannitol transport via PEP:Pyr PTS, periplasmatic (MNLptspp)
   D-Mannitol [periplasm] + Phosphoenolpyruvate [cytoplasm] → D-Mannitol 1-phosphate [cytoplasm] + Pyruvate [cytoplasm]

254. 3-(n-Morpholino)Propanesulfonic Acid diffusion extracellular to periplasm (MOPStex)
   3-(n-Morpholino)Propanesulfonic Acid [extracellular] ⇌ 3-(n-Morpholino)Propanesulfonic Acid [periplasm]

255. MOPS transport via ABC system, periplasmatic (MOPSabcpp)
   ATP [cytoplasm] + H2O [cytoplasm] + 3-(n-Morpholino)Propanesulfonic Acid [periplasm] → ADP [cytoplasm] + H+ [cytoplasm] + 3-(n-Morpholino)Propanesulfonic Acid [cytoplasm] + phosphate [cytoplasm]

256. methanesulfonate diffusion extracellular to periplasm (MSO3tex)
   methanesulfonate [extracellular] ⇌ methanesulfonate [periplasm]

257. methanesulfonate transport via ABC system (periplasm), periplasmatic (MSO3abcpp)
   ATP [cytoplasm] + H2O [cytoplasm] + methanesulfonate [periplasm] → ADP [cytoplasm] + H+ [cytoplasm] + methanesulfonate [cytoplasm] + phosphate [cytoplasm]

258. Sodium diffusion extracellular to periplasm (NA1tex)
   Sodium [extracellular] ⇌ Sodium [periplasm]

259. Nicotinate diffusion extracellular to periplasm (NACtex)
   Nicotinate [extracellular] ⇌ Nicotinate [periplasm]

260. Uptake of Nicotinic Acid , periplasmatic (NACUPpp)
   Nicotinate [periplasm] → Nicotinate [cytoplasm]

261. Sodium Proton Antiporter (H:Na Is 1:1), periplasmatic (NAt3_1pp)
   H+ [periplasm] + Sodium [cytoplasm] ⇌ H+ [cytoplasm] + Sodium [periplasm]

262. Transport of Ammonium ion, periplasmatic (NH4tbpp)
   Ammonium [periplasm] ⇌ Ammonium [cytoplasm]

263. Ammonium diffusion extracellular to periplasm (NH4tex)
   Ammonium [extracellular] ⇌ Ammonium [periplasm]

264. NMN diffusion extracellular to periplasm (NMNtex)
   NMN [extracellular] ⇌ NMN [periplasm]

265. NMN permease, periplasmatic (NMNPpp)
   NMN [periplasm] → NMN [cytoplasm]

266. Nitrite diffusion extracellular to periplasm (NO2tex)
   Nitrite [extracellular] ⇌ Nitrite [periplasm]

267. Nitrate diffusion extracellular to periplasm (NO3tex)
   Nitrate [extracellular] ⇌ Nitrate [periplasm]

268. nitrate transport via ABC system, periplasmatic (NO3abcpp), EC 3.6.3.26
   ATP [cytoplasm] + H2O [cytoplasm] + Nitrate [periplasm] → ADP [cytoplasm] + H+ [cytoplasm] + Nitrate [cytoplasm] + phosphate [cytoplasm]

269. nitrate transport in via proton symport, periplasmatic (NO3t2pp)
   H+ [periplasm] + Nitrate [periplasm] → H+ [cytoplasm] + Nitrate [cytoplasm]

270. nitrate transport in via nitrite antiport, periplasmatic (NO3t7pp)
   Nitrite [cytoplasm] + Nitrate [periplasm] → Nitrite [periplasm] + Nitrate [cytoplasm]

271. O2 transport in via diffusion, periplasmatic (O2t5ipp)
   O2 [periplasm] → O2 [cytoplasm]

272. O2 diffusion extracellular to periplasm (O2tex)
   O2 [extracellular] ⇌ O2 [periplasm]

273. octadecanoate (n-C18:0) diffusion extracellular to periplasm (OCDCAtex)
   octadecanoate (n-C18:0) [extracellular] ⇌ octadecanoate (n-C18:0) [periplasm]

274. Octadecanoate transport via proton symport, periplasmatic (OCDCAt2pp)
   H+ [periplasm] + octadecanoate (n-C18:0) [periplasm] → H+ [cytoplasm] + octadecanoate (n-C18:0) [cytoplasm]

275. Oxalate secretion by diffusion, periplasmatic (OXAtepp)
   oxalate(2-) [cytoplasm] → oxalate(2-) [periplasm]

276. oxalate(2-) diffusion extracellular to periplasm (OXAtex)
   oxalate(2-) [extracellular] ⇌ oxalate(2-) [periplasm]

277. Lead diffusion extracellular to periplasm (PBtex)
   Lead [extracellular] ⇌ Lead [periplasm]

278. Lead (Pb+2) ABC transporter, periplasmatic (PBtpp)
   ATP [cytoplasm] + H2O [cytoplasm] + Lead [cytoplasm] → ADP [cytoplasm] + H+ [cytoplasm] + Lead [periplasm] + phosphate [cytoplasm]

279. Protoheme diffusion extracellular to periplasm (PHEMEtex)
   Protoheme [extracellular] ⇌ Protoheme [periplasm]

280. Heme transport via ABC system, periplasmatic (HEMEtipp)
   ATP [cytoplasm] + H2O [cytoplasm] + Protoheme [periplasm] → ADP [cytoplasm] + H+ [cytoplasm] + Protoheme [cytoplasm] + phosphate [cytoplasm]

281. L-phenylalanine diffusion extracellular to periplasm (PHE_Ltex)
   L-phenylalanine [extracellular] ⇌ L-phenylalanine [periplasm]

282. L-phenylalanine reversible transport via proton symport, periplasmatic (PHEt2rpp)
   H+ [periplasm] + L-phenylalanine [periplasm] ⇌ H+ [cytoplasm] + L-phenylalanine [cytoplasm]

283. Pimelate diffusion extracellular to periplasm (PIMEtex)
   Pimelate [extracellular] ⇌ Pimelate [periplasm]

284. pimelate transport via diffusion, reversible, periplasmatic (PIMEtrpp)
   Pimelate [periplasm] ⇌ Pimelate [cytoplasm]

285. phosphate transport via ABC system, periplasmatic (PIabcpp)
   ATP [cytoplasm] + H2O [cytoplasm] + phosphate [periplasm] → ADP [cytoplasm] + H+ [cytoplasm] + 2 phosphate [cytoplasm]

286. PIt6b irreversible, periplasmatic (PIt6bipp)
   H+ [periplasm] + phosphate [periplasm] → H+ [cytoplasm] + phosphate [cytoplasm]

287. PIt7ir, periplasmatic (PIt7irpp)
   3 Sodium [periplasm] + phosphate [periplasm] → 3 Sodium [cytoplasm] + phosphate [cytoplasm]

288. hydrogenphosphate diffusion extracellular to periplasm (PItex)
   phosphate [extracellular] ⇌ phosphate [periplasm]

289. (R)-Pantothenate diffusion extracellular to periplasm (PNTO_Rtex)
   (R)-Pantothenate [extracellular] ⇌ (R)-Pantothenate [periplasm]

290. Pantothenate sodium symporter, periplasmatic (PNTOt4pp)
   Sodium [periplasm] + (R)-Pantothenate [periplasm] → Sodium [cytoplasm] + (R)-Pantothenate [cytoplasm]

291. Propionate transport via proton symport reversible, periplasmatic (PPAt2rpp)
   H+ [cytoplasm] + Propionate [cytoplasm] ⇌ H+ [periplasm] + Propionate [periplasm]

292. propionate diffusion extracellular to periplasm (PPAtex)
   Propionate [extracellular] ⇌ Propionate [periplasm]

293. Diphosphate export via proton symport, periplasmatic (PPIt2epp)
   H+ [cytoplasm] + Diphosphate [cytoplasm] → H+ [periplasm] + Diphosphate [periplasm]

294. Diphosphate diffusion extracellular to periplasm (PPItex)
   Diphosphate [extracellular] ⇌ Diphosphate [periplasm]

295. L-proline diffusion extracellular to periplasm (PRO_Ltex)
   L-proline [extracellular] ⇌ L-proline [periplasm]

296. Transport of Proline via Pat4, periplasmatic (PROPAT4tepp)
   L-proline [periplasm] ⇌ L-proline [cytoplasm]

297. L-proline transport via ABC system, periplasmatic (PROabcpp)
   ATP [cytoplasm] + H2O [cytoplasm] + L-proline [periplasm] → ADP [cytoplasm] + H+ [cytoplasm] + phosphate [cytoplasm] + L-proline [cytoplasm]

298. L proline transport in via proton symport, periplasmatic (PROt2pp)
   H+ [periplasm] + L-proline [periplasm] → H+ [cytoplasm] + L-proline [cytoplasm]

299. Na+/Proline-L Symporter, periplasmatic (PROt4pp)
   Sodium [periplasm] + L-proline [periplasm] → Sodium [cytoplasm] + L-proline [cytoplasm]

300. Putrescine diffusion extracellular to periplasm (PTRCtex)
   Putrescine [extracellular] ⇌ Putrescine [periplasm]

301. Putrescine-ABC transport, periplasmatic (PTRCabcpp), EC 3.6.3.31
   ATP [cytoplasm] + H2O [cytoplasm] + Putrescine [periplasm] → ADP [cytoplasm] + H+ [cytoplasm] + phosphate [cytoplasm] + Putrescine [cytoplasm]

302. putrescine transport in via proton symport, periplasmatic (PTRCt2rpp)
   H+ [periplasm] + Putrescine [periplasm] ⇌ H+ [cytoplasm] + Putrescine [cytoplasm]

303. pyruvate diffusion extracellular to periplasm (PYRtex)
   Pyruvate [extracellular] ⇌ Pyruvate [periplasm]

304. Ubiquinone-8 uptake via ABC transporter, periplasmatic (Q8abcpp)
   ATP [cytoplasm] + H2O [cytoplasm] + Ubiquinone-8 [periplasm] → ADP [cytoplasm] + H+ [cytoplasm] + phosphate [cytoplasm] + Ubiquinone-8 [cytoplasm]

305. Ubiquinone-8 diffusion extracellular to periplasm (Q8tex)
   Ubiquinone-8 [extracellular] ⇌ Ubiquinone-8 [periplasm]

306. Riboflavin diffusion extracellular to periplasm (RIBFLVtex)
   Riboflavin [extracellular] ⇌ Riboflavin [periplasm]

307. riboflavin transport in via proton symport reversible, periplasmatic (RIBFLVt2rpp)
   H+ [periplasm] + Riboflavin [periplasm] ⇌ H+ [cytoplasm] + Riboflavin [cytoplasm]

308. D-ribose diffusion extracellular to periplasm (RIB_Dtex)
   D-ribose [extracellular] ⇌ D-ribose [periplasm]

309. D-ribose transport via ABC system, periplasmatic (RIBabcpp), EC 3.6.3.17
   ATP [cytoplasm] + H2O [cytoplasm] + D-ribose [periplasm] → ADP [cytoplasm] + H+ [cytoplasm] + phosphate [cytoplasm] + D-ribose [cytoplasm]

310. D-ribose transport out via ABC system, periplasmatic (RIBABCtepp)
   ATP [cytoplasm] + H2O [cytoplasm] + D-ribose [cytoplasm] → ADP [cytoplasm] + H+ [cytoplasm] + phosphate [cytoplasm] + D-ribose [periplasm]

311. Salicin diffusion extracellular to periplasm (SALCNtex)
   Salicin [extracellular] ⇌ Salicin [periplasm]

312. salicin transport via PEP:Pyr PTS, periplasmatic (SALCptspp)
   Phosphoenolpyruvate [cytoplasm] + Salicin [periplasm] → Pyruvate [cytoplasm] + Salicin 6-phosphate [cytoplasm]

313. D-glucitol diffusion extracellular to periplasm (SBT_Dtex)
   D-glucitol [extracellular] ⇌ D-glucitol [periplasm]

314. D sorbitol transport via PEPPyr PTS, periplasmatic (SBTptspp)
   Phosphoenolpyruvate [cytoplasm] + D-glucitol [periplasm] → Pyruvate [cytoplasm] + D-Sorbitol 6-phosphate [cytoplasm]

315. L-serine diffusion extracellular to periplasm (SER_Ltex)
   L-serine [extracellular] ⇌ L-serine [periplasm]

316. Major Facilitator (Mfs) Tcdb:2.A.18.8.1, periplasmatic (r2471pp)
   H+ [periplasm] + L-serine [periplasm] → H+ [cytoplasm] + L-serine [cytoplasm]

317. Major Facilitator (Mfs) Tcdb:2.A.1.44.1, periplasmatic (r2526pp)
   L-serine [periplasm] ⇌ L-serine [cytoplasm]

318. Siroheme diffusion extracellular to periplasm (SHEMEtex)
   Siroheme [extracellular] ⇌ Siroheme [periplasm]

319. Siroheme transport via ABC system, periplasmatic (SHEMEabcpp)
   ATP [cytoplasm] + H2O [cytoplasm] + Siroheme [periplasm] → ADP [cytoplasm] + H+ [cytoplasm] + phosphate [cytoplasm] + Siroheme [cytoplasm]

320. sulfate diffusion extracellular to periplasm (SO4tex)
   sulfate [extracellular] ⇌ sulfate [periplasm]

321. sulfate transport in via proton symport, periplasmatic (SO4t2pp)
   H+ [periplasm] + sulfate [periplasm] ⇌ H+ [cytoplasm] + sulfate [cytoplasm]

322. sulfate transport via ABC system, periplasmatic (SULabcpp), EC 3.6.3.25
   ATP [cytoplasm] + H2O [cytoplasm] + sulfate [periplasm] → ADP [cytoplasm] + H+ [cytoplasm] + phosphate [cytoplasm] + sulfate [cytoplasm]

323. Spermidine diffusion extracellular to periplasm (SPMDtex)
   Spermidine [extracellular] ⇌ Spermidine [periplasm]

324. spermidine transport via ABC system, periplasmatic (SPMDabcpp), EC 3.6.3.31
   ATP [cytoplasm] + H2O [cytoplasm] + Spermidine [periplasm] → ADP [cytoplasm] + H+ [cytoplasm] + phosphate [cytoplasm] + Spermidine [cytoplasm]

325. Succinate diffusion extracellular to periplasm (SUCCtex)
   Succinate [extracellular] ⇌ Succinate [periplasm]

326. succinate transport via proton symport (2 H), periplasmatic (SUCCt2_2pp)
   2 H+ [periplasm] + Succinate [periplasm] → 2 H+ [cytoplasm] + Succinate [cytoplasm]

327. Succinate transport via diffusion, periplasmatic (SUCCtpp)
   Succinate [cytoplasm] ⇌ Succinate [periplasm]

328. Sucrose diffusion extracellular to periplasm (SUCRtex)
   Sucrose [extracellular] ⇌ Sucrose [periplasm]

329. sucrose transport via PEP:Pyr PTS, periplasmatic (SUCptspp)
   Phosphoenolpyruvate [cytoplasm] + Sucrose [periplasm] → Pyruvate [cytoplasm] + Sucrose 6-phosphate [cytoplasm]

330. sulfoacetate diffusion extracellular to periplasm (SULFACtex)
   sulfoacetate [extracellular] ⇌ sulfoacetate [periplasm]

331. sulfoacetate transport via ABC system, periplasmatic (SULFACabcpp)
   ATP [cytoplasm] + H2O [cytoplasm] + sulfoacetate [periplasm] → ADP [cytoplasm] + H+ [cytoplasm] + phosphate [cytoplasm] + sulfoacetate [cytoplasm]

332. Taurine diffusion extracellular to periplasm (TAURtex)
   Taurine [extracellular] ⇌ Taurine [periplasm]

333. taurine transport via ABC system, periplasmatic (TAURabcpp), EC 3.6.3.36
   ATP [cytoplasm] + H2O [cytoplasm] + Taurine [periplasm] → ADP [cytoplasm] + H+ [cytoplasm] + phosphate [cytoplasm] + Taurine [cytoplasm]

334. Thiamin diffusion extracellular to periplasm (THMtex)
   Thiamin [extracellular] ⇌ Thiamin [periplasm]

335. thiamine transport via ABC system, periplasmatic (THMabcpp)
   ATP [cytoplasm] + H2O [cytoplasm] + Thiamin [periplasm] → ADP [cytoplasm] + H+ [cytoplasm] + phosphate [cytoplasm] + Thiamin [cytoplasm]

336. Trehalose diffusion extracellular to periplasm (TREtex)
   Trehalose [extracellular] ⇌ Trehalose [periplasm]

337. trehalose transport via PEP:Pyr PTS, periplasmatic (TREptspp), EC 2.7.1.69
   Phosphoenolpyruvate [cytoplasm] + Trehalose [periplasm] → Pyruvate [cytoplasm] + alpha,alpha-Trehalose 6-phosphate [cytoplasm]

338. L-tryptophan diffusion extracellular to periplasm (TRP_Ltex)
   L-tryptophan [extracellular] ⇌ L-tryptophan [periplasm]

339. L-tryptophan reversible transport via proton symport, periplasmatic (TRPt2rpp)
   H+ [periplasm] + L-tryptophan [periplasm] ⇌ H+ [cytoplasm] + L-tryptophan [cytoplasm]

340. thiosulfate(2-) diffusion extracellular to periplasm (TSULtex)
   thiosulfate(2-) [extracellular] ⇌ thiosulfate(2-) [periplasm]

341. thiosulfate transport via ABC system, periplasmatic (TSULabcpp), EC 3.6.3.25
   ATP [cytoplasm] + H2O [cytoplasm] + thiosulfate(2-) [periplasm] → ADP [cytoplasm] + H+ [cytoplasm] + phosphate [cytoplasm] + thiosulfate(2-) [cytoplasm]

342. tetradecanoate (n-C14:0) diffusion extracellular to periplasm (TTDCAtex)
   tetradecanoate (n-C14:0) [extracellular] ⇌ tetradecanoate (n-C14:0) [periplasm]

343. Tetradecanoate transport via proton symport, periplasmatic (TTDCAt2pp)
   H+ [periplasm] + tetradecanoate (n-C14:0) [periplasm] → H+ [cytoplasm] + tetradecanoate (n-C14:0) [cytoplasm]

344. L-tyrosine diffusion extracellular to periplasm (TYR_Ltex)
   L-tyrosine [extracellular] ⇌ L-tyrosine [periplasm]

345. L-tyrosine reversible transport via proton symport, periplasmatic (TYRt2rpp)
   H+ [periplasm] + L-tyrosine [periplasm] ⇌ H+ [cytoplasm] + L-tyrosine [cytoplasm]

346. uracil diffusion extracellular to periplasm (URAtex)
   uracil [extracellular] ⇌ uracil [periplasm]

347. uracil transport in via proton symport, periplasmatic (URAt2pp)
   H+ [periplasm] + uracil [periplasm] → H+ [cytoplasm] + uracil [cytoplasm]

348. Urea diffusion extracellular to periplasm (UREAtex)
   Urea [extracellular] ⇌ Urea [periplasm]

349. Urea Transport via Facilitate Diffusion, periplasmatic (UREAtpp)
   Urea [periplasm] ⇌ Urea [cytoplasm]

350. L-valine diffusion extracellular to periplasm (VAL_Ltex)
   L-valine [extracellular] ⇌ L-valine [periplasm]

351. L-valine transport via ABC system, periplasmatic (VALabcpp)
   ATP [cytoplasm] + H2O [cytoplasm] + L-valine [periplasm] → ADP [cytoplasm] + H+ [cytoplasm] + phosphate [cytoplasm] + L-valine [cytoplasm]

352. L-valine reversible transport via proton symport, periplasmatic (VALt2rpp)
   H+ [periplasm] + L-valine [periplasm] ⇌ H+ [cytoplasm] + L-valine [cytoplasm]

353. L-Valine Transport in via Sodium Symport, periplasmatic (VALt4pp)
   Sodium [periplasm] + L-valine [periplasm] → Sodium [cytoplasm] + L-valine [cytoplasm]

354. Xanthine diffusion extracellular to periplasm (XANtex)
   Xanthine [extracellular] ⇌ Xanthine [periplasm]

355. xanthine transport in via proton symport, periplasmatic (XANt2pp)
   H+ [periplasm] + Xanthine [periplasm] → H+ [cytoplasm] + Xanthine [cytoplasm]

356. aldehydo-D-xylose diffusion extracellular to periplasm (XYL_Dtex)
   aldehydo-D-xylose [extracellular] ⇌ aldehydo-D-xylose [periplasm]

357. D-xylose transport via ABC system, periplasmatic (XYLabcpp)
   ATP [cytoplasm] + H2O [cytoplasm] + aldehydo-D-xylose [periplasm] → ADP [cytoplasm] + H+ [cytoplasm] + phosphate [cytoplasm] + aldehydo-D-xylose [cytoplasm]